SRR9222461.asm1 (Gibbons-Lab/2021_microbiome_course_data): Carbohydrates and related molecules
Organism: an organism or community that the file does not name
13 reactions and 8 genes.
The model file names no subsystems; reactions are grouped by the subsystem or pathway that their identifiers have in BiGG, VMH, KEGG or MetaCyc, so a group may be only a fragment of its pathway.

reaction | equation | compartment | EC | gene rule | PMID
ALDD31_1: Aldehyde dehydrogenase  aminoacetaldehyde  NAD | Aminoacetaldehyde C2H5NO + H2O + NAD+ → Glycine + 2 H+ + NADH | cytosol | - | - | -
ARABRr: Arabinose reductase | L-Arabinose + H+ + NADPH ⇌ L Arabinitol + NADP+ | cytosol | 1.1.1.2, 1.1.1.21 | k141_148_11 | -
BG_CELLB: Beta glucosidase  cellobiose | Cellobiose + H2O → 2 D-Glucose | extracellular space | 3.2.1.21, 3.2.1.74 | k141_106_37 or k141_133_26 | -
BG_MADG: Beta glucosidase  methyl alpha D glucoside | H2O + Alpha Methyl D glucoside → D-Glucose + Methanol | extracellular space | 3.2.1.21 | k141_106_37 | -
BG_MBDG: Beta glucosidase | H2O + Beta Methylglucoside → D-Glucose + Methanol | extracellular space | 3.2.1.21 | k141_106_37 | -
FORAMD | Formamide + H2O → Formate + Ammonium | cytosol | 3.5.1.49 | - | -
GALCTD_1: Galactarate dehydratase | D Galactarate → 5 Dehydro 4 deoxy D glucarate + H2O | cytosol | 4.2.1.42 | k141_133_59 | -
D4DGCD: 5 dehydro 4 deoxyglucarate dehydratase | 5 Dehydro 4 deoxy D glucarate + H+ → 2 5 Dioxopentanoate + CO2 + H2O | cytosol | - | - | -
GNKr: Gluconokinase | ATP + D Gluconate ⇌ 6-Phospho-D-gluconate + ADP + H+ | cytosol | 2.7.1.12 | - | -
INSCR: Inositol catabolic reactions  lumped | 2-Inosose + ATP → ADP + Dihydroxyacetone phosphate + 2 H+ + Malonate semialdehyde | cytosol | - | k141_80_101 | -
MLTG6: Maltodextrin glucosidase  dextrin | Dextrin + 2 H2O → 2 D-Glucose | cytosol | - | k141_112_36 | -
S6PG: Salicin 6 phosphate glucohydrolase | H2O + Salicin 6-phosphate → 2 Hydroxymethyl phenol + D-Glucose 6-phosphate | cytosol | 3.2.1.86 | k141_102_29 or k141_106_37 or (k141_102_29 and k141_106_37) | -
TARTDC: Tartrate decarboxylase | H+ + L-tartrate → CO2 + (R)-Glycerate | cytosol | 4.1.1.73 | k141_80_54 | -